A KEGG organism pathway
Organism: Paenibacillus polymyxa Sb3-1 (Prokaryotes > Bacteria > Bacilli > Paenibacillus)
Derived from the reference map by orthology, which does not show that the pathway is active here.

[Reaction sequence 1]
Step 1: Pyruvate => (S)-2-Acetolactate. (S)-2-Acetolactate + CO2 <=> 2 Pyruvate (R00226, EC 2.2.1.6). Catalysed by acetolactate synthase I/II/III large subunit: RE92_01685, RE92_04815, RE92_11295; acetolactate synthase I/III small subunit: RE92_04810.
Step 2: (S)-2-Acetolactate <=> 3-Hydroxy-3-methyl-2-oxobutanoic acid (R05071, EC 1.1.1.86). Catalysed by ketol-acid reductoisomerase: RE92_04805.
Step 3: 3-Hydroxy-3-methyl-2-oxobutanoic acid => (R)-2,3-Dihydroxy-3-methylbutanoate. (R)-2,3-Dihydroxy-3-methylbutanoate + NADP+ <=> 3-Hydroxy-3-methyl-2-oxobutanoic acid + NADPH + H+ (R04440, EC 1.1.1.86). Catalysed by ketol-acid reductoisomerase: RE92_04805.
* Alternative to steps 2-3: (S)-2-Acetolactate => (R)-2,3-Dihydroxy-3-methylbutanoate. (R)-2,3-Dihydroxy-3-methylbutanoate + NADP+ <=> (S)-2-Acetolactate + NADPH + H+ (R04439, EC 1.1.1.86). Catalysed by ketol-acid reductoisomerase: RE92_04805.
Step 4: (R)-2,3-Dihydroxy-3-methylbutanoate => 3-Methyl-2-oxobutanoic acid. (R)-2,3-Dihydroxy-3-methylbutanoate <=> 3-Methyl-2-oxobutanoic acid + H2O (R04441, EC 4.2.1.9). Catalysed by dihydroxy-acid dehydratase: RE92_18280.
Step 5: 3-Methyl-2-oxobutanoic acid <=> L-Valine. L-Valine + 2-Oxoglutarate <=> 3-Methyl-2-oxobutanoic acid + L-Glutamate (R01214, EC 2.6.1.42). Catalysed by branched-chain amino acid aminotransferase: RE92_17925.
Step 6: New starting compound: 2-Oxobutanoate => (S)-2-Aceto-2-hydroxybutanoate. Pyruvate + 2-Oxobutanoate <=> (S)-2-Aceto-2-hydroxybutanoate + CO2 (R08648, EC 2.2.1.6). Catalysed by acetolactate synthase I/II/III large subunit: RE92_01685, RE92_04815, RE92_11295; acetolactate synthase I/III small subunit: RE92_04810.
Step 7: (S)-2-Aceto-2-hydroxybutanoate <=> (R)-3-Hydroxy-3-methyl-2-oxopentanoate (R05069, EC 1.1.1.86). Catalysed by ketol-acid reductoisomerase: RE92_04805.
Step 8: (R)-3-Hydroxy-3-methyl-2-oxopentanoate => (R)-2,3-Dihydroxy-3-methylpentanoate. (R)-2,3-Dihydroxy-3-methylpentanoate + NADP+ <=> (R)-3-Hydroxy-3-methyl-2-oxopentanoate + NADPH + H+ (R05068, EC 1.1.1.86). Catalysed by ketol-acid reductoisomerase: RE92_04805.
Step 9: (R)-2,3-Dihydroxy-3-methylpentanoate => (S)-3-Methyl-2-oxopentanoic acid. (R)-2,3-Dihydroxy-3-methylpentanoate <=> (S)-3-Methyl-2-oxopentanoic acid + H2O (R05070, EC 4.2.1.9). Catalysed by dihydroxy-acid dehydratase: RE92_18280.
Step 10: (S)-3-Methyl-2-oxopentanoic acid <=> L-Isoleucine. L-Isoleucine + 2-Oxoglutarate <=> (S)-3-Methyl-2-oxopentanoic acid + L-Glutamate (R02199, EC 2.6.1.42). Catalysed by branched-chain amino acid aminotransferase: RE92_17925.

[Reaction sequence 2]
Step 1: L-Aspartate => 4-Phospho-L-aspartate. ATP + L-Aspartate <=> ADP + 4-Phospho-L-aspartate (R00480, EC 2.7.2.4). Catalysed by aspartate kinase: RE92_02120, RE92_21570.
Step 2: 4-Phospho-L-aspartate => L-Aspartate 4-semialdehyde. L-Aspartate 4-semialdehyde + Orthophosphate + NADP+ <=> 4-Phospho-L-aspartate + NADPH + H+ (R02291, EC 1.2.1.11). Catalysed by aspartate-semialdehyde dehydrogenase: RE92_02125.
Step 3: L-Aspartate 4-semialdehyde => (2S,4S)-4-Hydroxy-2,3,4,5-tetrahydrodipicolinate. L-Aspartate 4-semialdehyde + Pyruvate <=> (2S,4S)-4-Hydroxy-2,3,4,5-tetrahydrodipicolinate + H2O (R10147, EC 4.3.3.7). Catalysed by 4-hydroxy-tetrahydrodipicolinate synthase: RE92_00160, RE92_02115, RE92_24190.
Step 4: (2S,4S)-4-Hydroxy-2,3,4,5-tetrahydrodipicolinate => 2,3,4,5-Tetrahydrodipicolinate. 2,3,4,5-Tetrahydrodipicolinate + NAD+ + H2O <=> (2S,4S)-4-Hydroxy-2,3,4,5-tetrahydrodipicolinate + NADH + H+ (R04198, EC 1.17.1.8). Catalysed by 4-hydroxy-tetrahydrodipicolinate reductase: RE92_22240. Alternatively: 2,3,4,5-Tetrahydrodipicolinate + NADP+ + H2O <=> (2S,4S)-4-Hydroxy-2,3,4,5-tetrahydrodipicolinate + NADPH + H+ (R04199, EC 1.17.1.8). Catalysed by 4-hydroxy-tetrahydrodipicolinate reductase: RE92_22240.
Step 5: 2,3,4,5-Tetrahydrodipicolinate => N-Acetyl-L-2-amino-6-oxopimelate. 2,3,4,5-Tetrahydrodipicolinate + Acetyl-CoA + H2O <=> N-Acetyl-L-2-amino-6-oxopimelate + CoA (R04364, EC 2.3.1.89). Catalysed by tetrahydrodipicolinate N-acetyltransferase: RE92_19625.
Step 6: N-Acetyl-L-2-amino-6-oxopimelate => N6-Acetyl-LL-2,6-diaminoheptanedioate. N6-Acetyl-LL-2,6-diaminoheptanedioate + 2-Oxoglutarate <=> N-Acetyl-L-2-amino-6-oxopimelate + L-Glutamate (R04467, EC 2.6.1.-). Catalysed by aminotransferase: RE92_19655.
Step 7: N6-Acetyl-LL-2,6-diaminoheptanedioate => LL-2,6-Diaminoheptanedioate. N6-Acetyl-LL-2,6-diaminoheptanedioate + H2O <=> Acetate + LL-2,6-Diaminoheptanedioate (R02733, EC 3.5.1.47). Catalysed by N-acetyldiaminopimelate deacetylase: RE92_19630.
Step 8: LL-2,6-Diaminoheptanedioate <=> meso-2,6-Diaminoheptanedioate (R02735, EC 5.1.1.7). Catalysed by diaminopimelate epimerase: RE92_21230.
Step 9: meso-2,6-Diaminoheptanedioate => L-Lysine. meso-2,6-Diaminoheptanedioate <=> L-Lysine + CO2 (R00451, EC 4.1.1.20). Catalysed by diaminopimelate decarboxylase: RE92_17280, RE92_21850.

[Reaction sequence 3 (genes listed for only part of it)]
Step 1: L-Aspartate => 4-Phospho-L-aspartate. Reaction R00480 (RE92_02120, RE92_21570), as in step 1 of reaction sequence 2.
Step 2: 4-Phospho-L-aspartate => L-Aspartate 4-semialdehyde. Reaction R02291 (RE92_02125), as in step 2 of reaction sequence 2.
Step 3: L-Aspartate 4-semialdehyde => L-Homoserine. L-Homoserine + NAD+ <=> L-Aspartate 4-semialdehyde + NADH + H+ (R01773, EC 1.1.1.3). Catalysed by homoserine dehydrogenase: RE92_17910. Alternatively: L-Homoserine + NADP+ <=> L-Aspartate 4-semialdehyde + NADPH + H+ (R01775, EC 1.1.1.3). Catalysed by homoserine dehydrogenase: RE92_17910.
Step 4: L-Homoserine => O-Succinyl-L-homoserine. Succinyl-CoA + L-Homoserine <=> CoA + O-Succinyl-L-homoserine (R01777, EC 2.3.1.46). Catalysed by homoserine O-succinyltransferase/O-acetyltransferase: RE92_04645.
Step 5: O-Succinyl-L-homoserine => L-Cystathionine. O-Succinyl-L-homoserine + L-Cysteine <=> L-Cystathionine + Succinate (R03260, EC 2.5.1.48). Catalysed by cystathionine gamma-synthase: RE92_04640.
Step 6: From the product of step 3: L-Homoserine => O-Phospho-L-homoserine. ATP + L-Homoserine <=> ADP + O-Phospho-L-homoserine (R01771, EC 2.7.1.39). Catalysed by homoserine kinase: RE92_17915; homoserine kinase type II: RE92_19360.
Step 7: O-Phospho-L-homoserine => L-Cystathionine. Reaction R13363. No gene is listed for this step.
Step 8: L-Cystathionine => L-Homocysteine. L-Cystathionine + H2O <=> L-Homocysteine + Ammonia + Pyruvate (R01286, EC 4.4.1.13). Catalysed by cysteine-S-conjugate beta-lyase: RE92_04635.
Step 9: L-Homocysteine => L-Methionine. 5-Methyltetrahydrofolate + L-Homocysteine <=> Tetrahydrofolate + L-Methionine (R00946, EC 2.1.1.13). Catalysed by 5-methyltetrahydrofolate--homocysteine methyltransferase: RE92_23035; methionine synthase / methylenetetrahydrofolate reductase (NADH): RE92_21240. Alternatively: 5-Methyltetrahydropteroyltri-L-glutamate + L-Homocysteine <=> Tetrahydropteroyltri-L-glutamate + L-Methionine (R04405, EC 2.1.1.14). Catalysed by 5-methyltetrahydropteroyltriglutamate--homocysteine methyltransferase: RE92_13425.

[Reaction sequence 4]
Step 1: 5-Phospho-alpha-D-ribose 1-diphosphate => 1-(5-Phospho-D-ribosyl)-ATP. 1-(5-Phospho-D-ribosyl)-ATP + Diphosphate <=> ATP + 5-Phospho-alpha-D-ribose 1-diphosphate (R01071, EC 2.4.2.17). Catalysed by ATP phosphoribosyltransferase: RE92_10855; ATP phosphoribosyltransferase regulatory subunit: RE92_10860.
Step 2: 1-(5-Phospho-D-ribosyl)-ATP => Phosphoribosyl-AMP. 1-(5-Phospho-D-ribosyl)-ATP + H2O <=> Phosphoribosyl-AMP + Diphosphate (R04035, EC 3.6.1.31). Catalysed by phosphoribosyl-AMP cyclohydrolase / phosphoribosyl-ATP pyrophosphohydrolase: RE92_10825.
Step 3: Phosphoribosyl-AMP => 5-(5-Phospho-D-ribosylaminoformimino)-1-(5-phosphoribosyl)-imidazole-4-carboxamide. Phosphoribosyl-AMP + H2O <=> 5-(5-Phospho-D-ribosylaminoformimino)-1-(5-phosphoribosyl)-imidazole-4-carboxamide (R04037, EC 3.5.4.19). Catalysed by phosphoribosyl-AMP cyclohydrolase / phosphoribosyl-ATP pyrophosphohydrolase: RE92_10825.
Step 4: 5-(5-Phospho-D-ribosylaminoformimino)-1-(5-phosphoribosyl)-imidazole-4-carboxamide <=> N-(5'-Phospho-D-1'-ribulosylformimino)-5-amino-1-(5''-phospho-D-ribosyl)-4-imidazolecarboxamide (R04640, EC 5.3.1.16). Catalysed by phosphoribosylformimino-5-aminoimidazole carboxamide ribotide isomerase: RE92_10835.
Step 5: N-(5'-Phospho-D-1'-ribulosylformimino)-5-amino-1-(5''-phospho-D-ribosyl)-4-imidazolecarboxamide => D-erythro-1-(Imidazol-4-yl)glycerol 3-phosphate. N-(5'-Phospho-D-1'-ribulosylformimino)-5-amino-1-(5''-phospho-D-ribosyl)-4-imidazolecarboxamide + L-Glutamine <=> D-erythro-1-(Imidazol-4-yl)glycerol 3-phosphate + 1-(5'-Phosphoribosyl)-5-amino-4-imidazolecarboxamide + L-Glutamate (R04558, EC 4.3.2.10). Catalysed by imidazole glycerol-phosphate synthase subunit HisF: RE92_10830; imidazole glycerol-phosphate synthase subunit HisH: hisH (RE92_10840).
Step 6: D-erythro-1-(Imidazol-4-yl)glycerol 3-phosphate => 3-(Imidazol-4-yl)-2-oxopropyl phosphate. D-erythro-1-(Imidazol-4-yl)glycerol 3-phosphate <=> 3-(Imidazol-4-yl)-2-oxopropyl phosphate + H2O (R03457, EC 4.2.1.19). Catalysed by imidazoleglycerol-phosphate dehydratase: RE92_10845.
Step 7: 3-(Imidazol-4-yl)-2-oxopropyl phosphate => L-Histidinol phosphate. L-Histidinol phosphate + 2-Oxoglutarate <=> 3-(Imidazol-4-yl)-2-oxopropyl phosphate + L-Glutamate (R03243, EC 2.6.1.9). Catalysed by histidinol-phosphate aminotransferase: RE92_22160.
Step 8: L-Histidinol phosphate => L-Histidinol. L-Histidinol phosphate + H2O <=> L-Histidinol + Orthophosphate (R03013, EC 3.1.3.15). Catalysed by histidinol-phosphatase (PHP family): RE92_10820, RE92_16920.
Step 9: L-Histidinol => L-Histidinal. L-Histidinol + NAD+ <=> L-Histidinal + NADH + H+ (R03012, EC 1.1.1.23). Catalysed by histidinol dehydrogenase: RE92_10850.
Step 10: L-Histidinal => L-Histidine. L-Histidinal + H2O + NAD+ <=> L-Histidine + NADH + H+ (R01163, EC 1.1.1.23). Catalysed by histidinol dehydrogenase: RE92_10850.

[Reaction sequence 5]
Step 1: Phosphoenolpyruvate + D-Erythrose 4-phosphate => 2-Dehydro-3-deoxy-D-arabino-heptonate 7-phosphate. Phosphoenolpyruvate + D-Erythrose 4-phosphate + H2O <=> 2-Dehydro-3-deoxy-D-arabino-heptonate 7-phosphate + Orthophosphate (R01826, EC 2.5.1.54). Catalysed by 3-deoxy-7-phosphoheptulonate synthase: RE92_04570; 3-deoxy-7-phosphoheptulonate synthase / chorismate mutase: RE92_06520.
Step 2: 2-Dehydro-3-deoxy-D-arabino-heptonate 7-phosphate => 3-Dehydroquinate. 2-Dehydro-3-deoxy-D-arabino-heptonate 7-phosphate <=> 3-Dehydroquinate + Orthophosphate (R03083, EC 4.2.3.4). Catalysed by 3-dehydroquinate synthase: RE92_22120.
Step 3: 3-Dehydroquinate => 3-Dehydroshikimate. 3-Dehydroquinate <=> 3-Dehydroshikimate + H2O (R03084, EC 4.2.1.10). Catalysed by 3-dehydroquinate dehydratase I: RE92_07310.
Step 4: 3-Dehydroshikimate => Shikimate. Shikimate + NADP+ <=> 3-Dehydroshikimate + NADPH + H+ (R02413, EC 1.1.1.25). Catalysed by shikimate dehydrogenase: RE92_19955.
Step 5: Shikimate => Shikimate 3-phosphate. ATP + Shikimate <=> ADP + Shikimate 3-phosphate (R02412, EC 2.7.1.71). Catalysed by shikimate kinase: RE92_07305.
Step 6: Shikimate 3-phosphate => 5-O-(1-Carboxyvinyl)-3-phosphoshikimate. Phosphoenolpyruvate + Shikimate 3-phosphate <=> Orthophosphate + 5-O-(1-Carboxyvinyl)-3-phosphoshikimate (R03460, EC 2.5.1.19). Catalysed by 3-phosphoshikimate 1-carboxyvinyltransferase: RE92_21060.
Step 7: 5-O-(1-Carboxyvinyl)-3-phosphoshikimate => Chorismate. 5-O-(1-Carboxyvinyl)-3-phosphoshikimate <=> Chorismate + Orthophosphate (R01714, EC 4.2.3.5). Catalysed by chorismate synthase: RE92_22115.

[Reaction sequence 6]
Step 1: Glycerone phosphate <=> D-Glyceraldehyde 3-phosphate. D-Glyceraldehyde 3-phosphate <=> Glycerone phosphate (R01015, EC 5.3.1.1). Catalysed by triosephosphate isomerase (TIM): tpiA (RE92_10745).
Step 2: D-Glyceraldehyde 3-phosphate <=> 3-Phospho-D-glyceroyl phosphate. D-Glyceraldehyde 3-phosphate + Orthophosphate + NAD+ <=> 3-Phospho-D-glyceroyl phosphate + NADH + H+ (R01061, EC 1.2.1.12). Catalysed by glyceraldehyde 3-phosphate dehydrogenase (phosphorylating): RE92_10755.
Step 3: 3-Phospho-D-glyceroyl phosphate <=> 3-Phospho-D-glycerate. ATP + 3-Phospho-D-glycerate <=> ADP + 3-Phospho-D-glyceroyl phosphate (R01512, EC 2.7.2.3). Catalysed by phosphoglycerate kinase: pgk (RE92_10750).
Step 4: 3-Phospho-D-glycerate <=> 2-Phospho-D-glycerate. 2-Phospho-D-glycerate <=> 3-Phospho-D-glycerate (R01518, EC 5.4.2.11, 5.4.2.12). Catalysed by 2,3-bisphosphoglycerate-dependent phosphoglycerate mutase: RE92_11135, RE92_12125, gpmA (RE92_13005); 2,3-bisphosphoglycerate-independent phosphoglycerate mutase: RE92_10740.
Step 5: 2-Phospho-D-glycerate <=> Phosphoenolpyruvate. 2-Phospho-D-glycerate <=> Phosphoenolpyruvate + H2O (R00658, EC 4.2.1.11). Catalysed by enolase 1/2/3: eno (RE92_10735).
Step 6: Phosphoenolpyruvate => Pyruvate. ATP + Pyruvate <=> ADP + Phosphoenolpyruvate (R00200, EC 2.7.1.40). Catalysed by pyruvate kinase: RE92_03930, RE92_10235.

[Reaction sequence 7]
Step 1: L-Glutamate => N-Acetyl-L-glutamate. Acetyl-CoA + L-Glutamate <=> CoA + N-Acetyl-L-glutamate (R00259, EC 2.3.1.1). Catalysed by amino-acid N-acetyltransferase: RE92_20065; glutamate N-acetyltransferase / amino-acid N-acetyltransferase: RE92_14330; N-acetylglutamate synthase: RE92_17485.
Step 2: N-Acetyl-L-glutamate => N-Acetyl-L-glutamate 5-phosphate. ATP + N-Acetyl-L-glutamate <=> ADP + N-Acetyl-L-glutamate 5-phosphate (R02649, EC 2.7.2.8). Catalysed by acetylglutamate kinase: RE92_14335.
Step 3: N-Acetyl-L-glutamate 5-phosphate => N-Acetyl-L-glutamate 5-semialdehyde. N-Acetyl-L-glutamate 5-semialdehyde + Orthophosphate + NADP+ <=> N-Acetyl-L-glutamate 5-phosphate + NADPH + H+ (R03443, EC 1.2.1.38). Catalysed by N-acetyl-gamma-glutamyl-phosphate reductase: argC (RE92_14325).
Step 4: N-Acetyl-L-glutamate 5-semialdehyde => N-Acetylornithine. N-Acetylornithine + 2-Oxoglutarate <=> N-Acetyl-L-glutamate 5-semialdehyde + L-Glutamate (R02283, EC 2.6.1.11). Catalysed by acetylornithine/N-succinyldiaminopimelate aminotransferase: RE92_14340.
Step 5: N-Acetylornithine => L-Ornithine. N-Acetylornithine + L-Glutamate <=> L-Ornithine + N-Acetyl-L-glutamate (R02282, EC 2.3.1.35). Catalysed by glutamate N-acetyltransferase / amino-acid N-acetyltransferase: RE92_14330.

[Reaction sequence 8]
Step 1: D-Fructose 6-phosphate + D-Glyceraldehyde 3-phosphate <=> D-Erythrose 4-phosphate + D-Xylulose 5-phosphate (R01067, EC 2.2.1.1). Catalysed by transketolase: RE92_05330, RE92_16440, RE92_16445.
Step 2: D-Erythrose 4-phosphate + D-Fructose 6-phosphate <=> Sedoheptulose 7-phosphate + D-Glyceraldehyde 3-phosphate. Sedoheptulose 7-phosphate + D-Glyceraldehyde 3-phosphate <=> D-Erythrose 4-phosphate + D-Fructose 6-phosphate (R08575, EC 2.2.1.2). Catalysed by transaldolase: RE92_02845.
Step 3: Sedoheptulose 7-phosphate + D-Glyceraldehyde 3-phosphate <=> D-Ribose 5-phosphate + D-Xylulose 5-phosphate (R01641, EC 2.2.1.1). Catalysed by transketolase: RE92_05330, RE92_16440, RE92_16445.
Step 4: D-Xylulose 5-phosphate <=> D-Ribulose 5-phosphate. D-Ribulose 5-phosphate <=> D-Xylulose 5-phosphate (R01529, EC 5.1.3.1). Catalysed by ribulose-phosphate 3-epimerase: RE92_21310.
Step 5: D-Ribulose 5-phosphate <=> D-Ribose 5-phosphate. D-Ribose 5-phosphate <=> D-Ribulose 5-phosphate (R01056, EC 5.3.1.6). Catalysed by ribose 5-phosphate isomerase A: RE92_02810.

[Reaction sequence 9]
Step 1: D-Ribulose 5-phosphate + Formaldehyde <=> D-arabino-Hex-3-ulose 6-phosphate (R05338, EC 4.1.2.43). Catalysed by 3-hexulose-6-phosphate synthase: RE92_12975.
Step 2: D-arabino-Hex-3-ulose 6-phosphate <=> D-Fructose 6-phosphate (R05339, EC 5.3.1.27). Catalysed by 6-phospho-3-hexuloisomerase: RE92_12970.
Step 3: D-Fructose 6-phosphate <=> D-Fructose 1,6-bisphosphate. ATP + D-Fructose 6-phosphate <=> ADP + D-Fructose 1,6-bisphosphate (R00756, EC 2.7.1.11). Catalysed by 6-phosphofructokinase 1: RE92_03350.
Step 4: D-Fructose 1,6-bisphosphate <=> D-Glyceraldehyde 3-phosphate. D-Fructose 1,6-bisphosphate <=> Glycerone phosphate + D-Glyceraldehyde 3-phosphate (R01068, EC 4.1.2.13). Catalysed by fructose-bisphosphate aldolase, class II: RE92_11010.

[Reaction sequence 10]
Step 1: 3-Phospho-D-glycerate <=> 3-Phosphonooxypyruvate. 3-Phospho-D-glycerate + NAD+ <=> 3-Phosphonooxypyruvate + NADH + H+ (R01513, EC 1.1.1.95). Catalysed by D-3-phosphoglycerate dehydrogenase / 2-oxoglutarate reductase: RE92_21945.
Step 2: 3-Phosphonooxypyruvate <=> O-Phospho-L-serine. O-Phospho-L-serine + 2-Oxoglutarate <=> 3-Phosphonooxypyruvate + L-Glutamate (R04173, EC 2.6.1.52). Catalysed by phosphoserine aminotransferase: RE92_04560.
Step 3: O-Phospho-L-serine => L-Serine. O-Phospho-L-serine + H2O <=> L-Serine + Orthophosphate (R00582, EC 3.1.3.3). Catalysed by phosphoserine phosphatase: RE92_23025.

[Reaction sequence 11]
Step 1: Oxaloacetate + Acetyl-CoA => Citrate. Citrate + CoA <=> Acetyl-CoA + H2O + Oxaloacetate (R00351, EC 2.3.3.1, 2.3.3.5). Catalysed by citrate synthase: RE92_03880.
Step 2: Citrate => Isocitrate. Citrate <=> cis-Aconitate + H2O (R01325, EC 4.2.1.3). Catalysed by aconitate hydratase: RE92_07990. Then: Isocitrate <=> cis-Aconitate + H2O (R01900, EC 4.2.1.3). Catalysed by aconitate hydratase: RE92_07990. Alternatively: Citrate <=> Isocitrate (R01324, EC 4.2.1.3). Catalysed by aconitate hydratase: RE92_07990.
Step 3: Isocitrate => 2-Oxoglutarate. Isocitrate + NADP+ <=> Oxalosuccinate + NADPH + H+ (R01899, EC 1.1.1.42). Catalysed by isocitrate dehydrogenase: RE92_03875. Then: Oxalosuccinate <=> 2-Oxoglutarate + CO2 (R00268, EC 1.1.1.42). Catalysed by isocitrate dehydrogenase: RE92_03875. Alternatively: Isocitrate + NADP+ <=> 2-Oxoglutarate + CO2 + NADPH + H+ (R00267, EC 1.1.1.42). Catalysed by isocitrate dehydrogenase: RE92_03875.

[Reaction sequence 12]
Step 1: L-Glutamate => L-Glutamyl 5-phosphate. ATP + L-Glutamate <=> ADP + L-Glutamyl 5-phosphate (R00239, EC 2.7.2.11). Catalysed by glutamate 5-kinase: RE92_22390.
Step 2: L-Glutamyl 5-phosphate => L-Glutamate 5-semialdehyde. L-Glutamate 5-semialdehyde + Orthophosphate + NADP+ <=> L-Glutamyl 5-phosphate + NADPH + H+ (R03313, EC 1.2.1.41). Catalysed by glutamate-5-semialdehyde dehydrogenase: proA (RE92_22385).
Step 3: L-Glutamate 5-semialdehyde => (S)-1-Pyrroline-5-carboxylate. L-Glutamate 5-semialdehyde <=> (S)-1-Pyrroline-5-carboxylate + H2O (R03314). Non-enzymatic.
Step 4: (S)-1-Pyrroline-5-carboxylate => L-Proline. L-Proline + NADP+ <=> (S)-1-Pyrroline-5-carboxylate + NADPH + H+ (R01251, EC 1.5.1.2). Catalysed by pyrroline-5-carboxylate reductase: RE92_22380.

[Reaction sequence 13]
Step 1: Carbamoyl phosphate + L-Ornithine => L-Citrulline. Carbamoyl phosphate + L-Ornithine <=> Orthophosphate + L-Citrulline (R01398, EC 2.1.3.3). Catalysed by ornithine carbamoyltransferase: RE92_14345.
Step 2: L-Citrulline + L-Aspartate => N-(L-Arginino)succinate. ATP + L-Citrulline + L-Aspartate <=> AMP + Diphosphate + N-(L-Arginino)succinate (R01954, EC 6.3.4.5). Catalysed by argininosuccinate synthase: RE92_14350.
Step 3: N-(L-Arginino)succinate => L-Arginine + Fumarate. N-(L-Arginino)succinate <=> Fumarate + L-Arginine (R01086, EC 4.3.2.1). Catalysed by argininosuccinate lyase: RE92_14355.

[Reaction sequence 14]
Step 1: L-Serine => O-Acetyl-L-serine. L-Serine + Acetyl-CoA <=> O-Acetyl-L-serine + CoA (R00586, EC 2.3.1.30). Catalysed by serine O-acetyltransferase: RE92_14715.
Step 2: O-Acetyl-L-serine + Hydrogen sulfide => L-Cysteine. O-Acetyl-L-serine + Hydrogen sulfide <=> L-Cysteine + Acetate (R00897, EC 2.5.1.47). Catalysed by cysteine synthase: RE92_07275, RE92_11375.

[Reaction sequence 15]
Step 1: Chorismate => Anthranilate. Chorismate + Ammonia <=> Anthranilate + Pyruvate + H2O (R00985, EC 4.1.3.27). Catalysed by anthranilate synthase component I: RE92_22130. Alternatively: Chorismate + L-Glutamine <=> Anthranilate + Pyruvate + L-Glutamate (R00986, EC 4.1.3.27). Catalysed by anthranilate synthase component I: RE92_22130.
Step 2: Anthranilate => N-(5-Phospho-D-ribosyl)anthranilate. N-(5-Phospho-D-ribosyl)anthranilate + Diphosphate <=> Anthranilate + 5-Phospho-alpha-D-ribose 1-diphosphate (R01073, EC 2.4.2.18). Catalysed by anthranilate phosphoribosyltransferase: RE92_20975, RE92_22135.
Step 3: N-(5-Phospho-D-ribosyl)anthranilate <=> 1-(2-Carboxyphenylamino)-1-deoxy-D-ribulose 5-phosphate (R03509, EC 5.3.1.24). Catalysed by phosphoribosylanthranilate isomerase: RE92_22145.
Step 4: 1-(2-Carboxyphenylamino)-1-deoxy-D-ribulose 5-phosphate => Indoleglycerol phosphate. 1-(2-Carboxyphenylamino)-1-deoxy-D-ribulose 5-phosphate <=> Indoleglycerol phosphate + CO2 + H2O (R03508, EC 4.1.1.48). Catalysed by indole-3-glycerol phosphate synthase: RE92_22140.
Step 5: Indoleglycerol phosphate => L-Tryptophan. L-Serine + Indoleglycerol phosphate <=> L-Tryptophan + D-Glyceraldehyde 3-phosphate + H2O (R02722, EC 4.2.1.20). Catalysed by tryptophan synthase alpha chain: RE92_22155; tryptophan synthase beta chain: RE92_22150.

[Reaction sequence 16 (genes listed for only part of it)]
Step 1: L-Methionine => S-Adenosyl-L-methionine. Orthophosphate + Diphosphate + S-Adenosyl-L-methionine <=> ATP + L-Methionine + H2O (R00177, EC 2.5.1.6). Catalysed by S-adenosylmethionine synthetase: RE92_14135.
Step 2: S-Adenosyl-L-methionine => S-Adenosyl-L-homocysteine. Reaction R10404. No gene is listed for this step.
Step 3: S-Adenosyl-L-homocysteine => S-Ribosyl-L-homocysteine. S-Adenosyl-L-homocysteine + H2O <=> S-Ribosyl-L-homocysteine + Adenine (R00194, EC 3.2.2.9). Catalysed by adenosylhomocysteine nucleosidase: RE92_21100.
Step 4: S-Ribosyl-L-homocysteine => L-Homocysteine. S-Ribosyl-L-homocysteine <=> (S)-4,5-Dihydroxypentane-2,3-dione + L-Homocysteine (R01291, EC 4.4.1.21). Catalysed by S-ribosylhomocysteine lyase: RE92_08910.
Step 5: L-Homocysteine => L-Cystathionine. O-Acetyl-L-serine + L-Homocysteine <=> L-Cystathionine + Acetate (R10305, EC 2.5.1.134). Catalysed by cystathionine beta-synthase (O-acetyl-L-serine): RE92_01320.
Step 6: L-Cystathionine => L-Cysteine. L-Cystathionine + H2O <=> L-Cysteine + Ammonia + 2-Oxobutanoate (R01001, EC 4.4.1.1). Catalysed by cystathionine gamma-lyase / homocysteine desulfhydrase: RE92_01315.

[Reaction sequence 17]
Step 1: Chorismate <=> Prephenate (R01715, EC 5.4.99.5). Catalysed by chorismate mutase: RE92_22125; chorismate mutase: RE92_17905; 3-deoxy-7-phosphoheptulonate synthase / chorismate mutase: RE92_06520.
Step 2: Prephenate => Phenylpyruvate. Prephenate <=> Phenylpyruvate + H2O + CO2 (R01373, EC 4.2.1.51). Catalysed by prephenate dehydratase: RE92_17920.
Step 3: Phenylpyruvate => L-Phenylalanine. L-Phenylalanine + 2-Oxoglutarate <=> Phenylpyruvate + L-Glutamate (R00694, EC 2.6.1.9). Catalysed by histidinol-phosphate aminotransferase: RE92_22160.

[Reaction sequence 18]
Step 1: Chorismate => Prephenate. Reaction R01715 (RE92_22125, RE92_17905, RE92_06520), as in step 1 of reaction sequence 17.
Step 2: Prephenate => 3-(4-Hydroxyphenyl)pyruvate. Prephenate + NAD+ <=> 3-(4-Hydroxyphenyl)pyruvate + CO2 + NADH + H+ (R01728, EC 1.3.1.12). Catalysed by prephenate dehydrogenase: RE92_22165.
Step 3: 3-(4-Hydroxyphenyl)pyruvate => L-Tyrosine. L-Tyrosine + 2-Oxoglutarate <=> 3-(4-Hydroxyphenyl)pyruvate + L-Glutamate (R00734, EC 2.6.1.9). Catalysed by histidinol-phosphate aminotransferase: RE92_22160.

[Reaction sequence 19 (genes listed for only part of it)]
Step 1: Pyruvate => (R)-2-Methylmalate. Reaction R07399. No gene is listed for this step.
Step 2: (R)-2-Methylmalate => 2-Methylmaleate. (R)-2-Methylmalate <=> 2-Methylmaleate + H2O (R03896, EC 4.2.1.35). Catalysed by 3-isopropylmalate/(R)-2-methylmalate dehydratase large subunit: RE92_22480; 3-isopropylmalate/(R)-2-methylmalate dehydratase small subunit: RE92_22485.
Step 3: 2-Methylmaleate => D-erythro-3-Methylmalate. 2-Methylmaleate + H2O <=> D-erythro-3-Methylmalate (R03898, EC 4.2.1.35). Catalysed by 3-isopropylmalate/(R)-2-methylmalate dehydratase large subunit: RE92_22480; 3-isopropylmalate/(R)-2-methylmalate dehydratase small subunit: RE92_22485.
Step 4: D-erythro-3-Methylmalate => 2-Oxobutanoate. 2-Oxobutanoate + CO2 + NADH + H+ <=> D-erythro-3-Methylmalate + NAD+ (R00994, EC 1.1.1.85). Catalysed by 3-isopropylmalate dehydrogenase: RE92_04795.

[Further reactions]
* N-Succinyl-2-L-amino-6-oxoheptanedioate => N-Succinyl-LL-2,6-diaminoheptanedioate. N-Succinyl-LL-2,6-diaminoheptanedioate + 2-Oxoglutarate <=> N-Succinyl-2-L-amino-6-oxoheptanedioate + L-Glutamate (R04475, EC 2.6.1.17). Catalysed by acetylornithine/N-succinyldiaminopimelate aminotransferase: RE92_14340.
* L-Threonine => 2-Oxobutanoate. L-Threonine <=> 2-Oxobutanoate + Ammonia (R00996, EC 4.3.1.19). Catalysed by threonine dehydratase: RE92_07615.
* L-Arginine => L-Ornithine + Urea. L-Arginine + H2O <=> L-Ornithine + Urea (R00551, EC 3.5.3.1). Catalysed by arginase: RE92_17540.
* O-Phospho-L-homoserine => L-Threonine. O-Phospho-L-homoserine + H2O <=> L-Threonine + Orthophosphate (R01466, EC 4.2.3.1). Catalysed by threonine synthase: RE92_18990.
* L-Arogenate => L-Phenylalanine. L-Arogenate <=> L-Phenylalanine + H2O + CO2 (R00691, EC 4.2.1.51). Catalysed by prephenate dehydratase: RE92_17920.
* D-Ribose 5-phosphate => 5-Phospho-alpha-D-ribose 1-diphosphate. ATP + D-Ribose 5-phosphate <=> AMP + 5-Phospho-alpha-D-ribose 1-diphosphate (R01049, EC 2.7.6.1). Catalysed by ribose-phosphate pyrophosphokinase: RE92_11505.
* L-Aspartate 4-semialdehyde => L-2,4-Diaminobutanoate. L-Glutamate + L-Aspartate 4-semialdehyde <=> 2-Oxoglutarate + L-2,4-Diaminobutanoate (R06977, EC 2.6.1.76). Catalysed by diaminobutyrate-2-oxoglutarate transaminase: RE92_00500, RE92_23240.
* 3-Methyl-2-oxobutanoic acid => alpha-Isopropylmalate. alpha-Isopropylmalate + CoA <=> Acetyl-CoA + 3-Methyl-2-oxobutanoic acid + H2O (R01213, EC 2.3.3.13). Catalysed by 2-isopropylmalate synthase: RE92_03255, RE92_04800, RE92_23665.
* alpha-Isopropylmalate => (2R,3S)-3-Isopropylmalate. (2R,3S)-3-Isopropylmalate <=> alpha-Isopropylmalate (R10170, EC 4.2.1.33). Catalysed by 3-isopropylmalate/(R)-2-methylmalate dehydratase large subunit: RE92_22480; 3-isopropylmalate/(R)-2-methylmalate dehydratase small subunit: RE92_22485.
* (2R,3S)-3-Isopropylmalate => 4-Methyl-2-oxopentanoate. (2R,3S)-3-Isopropylmalate + NAD+ <=> 4-Methyl-2-oxopentanoate + CO2 + NADH + H+ (R10052, EC 1.1.1.85). Catalysed by 3-isopropylmalate dehydrogenase: RE92_04795.
* L-Aspartate => L-Asparagine. ATP + L-Aspartate + L-Glutamine + H2O <=> AMP + Diphosphate + L-Asparagine + L-Glutamate (R00578, EC 6.3.5.4). Catalysed by asparagine synthase (glutamine-hydrolysing): RE92_05885, RE92_14545, RE92_17510.
* L-Glutamate => L-Glutamine. ATP + L-Glutamate + Ammonia <=> ADP + Orthophosphate + L-Glutamine (R00253, EC 6.3.1.2). Catalysed by glutamine synthetase: RE92_04565, RE92_22780.
* L-Glutamine => L-Glutamate. 2 L-Glutamate + NADP+ <=> L-Glutamine + 2-Oxoglutarate + NADPH + H+ (R00114, EC 1.4.1.13). Catalysed by glutamate synthase (NADPH) large chain: RE92_06105; glutamate synthase (NADPH) small chain: RE92_23220.
* L-Threonine <=> Glycine. L-Threonine <=> Glycine + Acetaldehyde (R00751, EC 4.1.2.48). Catalysed by threonine aldolase: RE92_15270.
* Glycine <=> L-Serine. 5,10-Methylenetetrahydrofolate + Glycine + H2O <=> Tetrahydrofolate + L-Serine (R00945, EC 2.1.2.1). Catalysed by glycine hydroxymethyltransferase: RE92_13945.
* L-Serine => Pyruvate. L-Serine <=> Pyruvate + Ammonia (R00220, EC 4.3.1.17, 4.3.1.19). Catalysed by L-serine dehydratase: RE92_09765, RE92_09770; threonine dehydratase: RE92_07615.
* (S)-1-Pyrroline-5-carboxylate => L-Proline. L-Proline + NAD+ <=> (S)-1-Pyrroline-5-carboxylate + NADH + H+ (R01248, EC 1.5.1.2). Catalysed by pyrroline-5-carboxylate reductase: RE92_22380.
* O-Phospho-L-serine => L-Cysteine. O-Phospho-L-serine + Hydrogen sulfide <=> L-Cysteine + Orthophosphate (R07274, EC 2.5.1.47). Catalysed by cysteine synthase: RE92_07275, RE92_11375.
* L-Histidinol => L-Histidine. L-Histidinol + 2 NAD+ + H2O <=> L-Histidine + 2 NADH + 2 H+ (R01158, EC 1.1.1.23). Catalysed by histidinol dehydrogenase: RE92_10850.
* L-Leucine <=> 4-Methyl-2-oxopentanoate. L-Leucine + 2-Oxoglutarate <=> 4-Methyl-2-oxopentanoate + L-Glutamate (R01090, EC 2.6.1.42). Catalysed by branched-chain amino acid aminotransferase: RE92_17925.

The pathway described above: Biosynthesis of amino acids - Paenibacillus polymyxa Sb3-1
KEGG pathway ppoy01230
Class: Pathway map

[Modules complete in this genome]
* Valine/isoleucine biosynthesis, pyruvate => valine / 2-oxobutanoate => isoleucine (M00019)
* Serine biosynthesis, glycerate-3P => serine (M00020)
* Cysteine biosynthesis, serine => cysteine (M00021)
* Shikimate pathway, phosphoenolpyruvate + erythrose-4P => chorismate (M00022)
* Histidine biosynthesis, PRPP => histidine (M00026)
* Ornithine biosynthesis, glutamate => ornithine (M00028)
* Formaldehyde assimilation, ribulose monophosphate pathway (M00345)
* Citrate cycle, first carbon oxidation, oxaloacetate => 2-oxoglutarate (M00010)
* Glycolysis, core module involving three-carbon compounds (M00002)
* PRPP biosynthesis, ribose-5P => PRPP (M00005)
* Lysine biosynthesis, acetyl-DAP pathway, aspartate => lysine (M00525)
* Pentose phosphate pathway, non-oxidative phase, fructose-6P => ribose-5P (M00007)
* Proline biosynthesis, glutamate => proline (M00015)
* Methionine biosynthesis, aspartate => homoserine => methionine (M00017)
* Threonine biosynthesis, aspartate => homoserine => threonine (M00018)
* Isoleucine biosynthesis, threonine => 2-oxobutanoate => isoleucine (M00570)
* Pentose phosphate pathway, archaea, fructose-6P => ribose-5P (M00580)
* Leucine biosynthesis, 2-oxoisovalerate => 2-oxoisocaproate (M00432)
* Arginine biosynthesis, ornithine => arginine (M00844)
